Reactions with no subsystem in Salmonella enterica subsp enterica serovar Typhimurium str STm3
Subsystem of AGORA2 Salmonella enterica subsp enterica serovar Typhimurium str STm3, a genome-scale metabolic model of Salmonella enterica subsp enterica serovar Typhimurium str STm3, version 2.01. It holds 34 reactions and 23 genes.

- ADP [cytosol] + 4 H+ [periplasm] + phosphate [cytosol] → ATP [cytosol] + H2O [cytosol] + 3 H+ [cytosol]. ATP synthase (four protons for one ATP), periplasmatic, no gene assigned.
- 2 H+ [cytosol] + 0.5 O2 [cytosol] + Ubiquinol-8 [cytosol] → H2O [cytosol] + 2 H+ [periplasm] + Ubiquinone-8 [cytosol]. cytochrome oxidase bd (ubiquinol-8: 2 protons), periplasmatic, no gene assigned.
- Formate [cytosol] + 3 H+ [cytosol] + Ubiquinone-8 [cytosol] → CO2 [cytosol] + 2 H+ [periplasm] + Ubiquinol-8 [cytosol]. formate dehydrogenase (quinone-8: 2 protons), periplasmatic, no gene assigned.
- 2 Fe2+ + H+ + NAD+ ⇌ 2 Fe3+ + NADH in the cytosol. Fe2 NAD oxidoreductase, encoded by B573_RS28395.
- 0.0079397 10-Formyltetrahydrofolate + 0.0079397 2-Demethylmenaquinone 8 + 0.0079397 5-Methyltetrahydrofolate + 0.0079397 acyl carrier protein + 0.0018061 Peptidoglycan polymer (n subunits) + 0.0079397 Adenosylcobalamin + 0.26756 L-alanine + 0.0079397 S-Adenosyl-L-methionine + 0.1934 L-arginine + 0.14833 L-asparagine + 0.14833 L-aspartate + 41.2914 ATP + 0.0079397 calcium(2+) + 0.0079397 Chloride + 0.0085871 cardiolipin (tetraoctadecanoyl, n-C18:0) + 0.0085871 cardiolipin (14-methyl-hexadecanoyl, anteiso-C17) + 0.0085871 cardiolipin (15-methyl-hexadecanoyl, iso-C17) + 0.0079397 CoA + 0.0079397 Co2+ + 0.025039 core oligosaccharide lipid A + 0.026124 CTP + 0.0079397 Cu2+ + 0.056954 L-cysteine + 0.012872 dATP + 0.014001 dCTP + 0.014001 dGTP + DNA replication + 0.02504 dTDP-L-rhamnose + 0.012872 dTTP + 0.0079397 FAD + 0.0079397 Fe2+ + 0.0079397 Fe3+ + 0.261 L-glutamine + 0.261 L-glutamate + 0.40933 Glycine + 0.0079397 Reduced glutathione + 0.042403 GTP + 41.257 H+ + 0.081948 L-histidine + 0.27043 L-isoleucine + 0.0079397 potassium + 0.02504 KDO(2)-lipid IV(A) with laurate + 0.34746 L-leucine + 0.3237 L-lysine + 0.1135 L-methionine + 0.0079397 magnesium + 0.0079397 Mn2+ + 0.0079397 Menaquinone 8 + 0.0079397 NAD+ + 0.0079397 NADP+ + 0.0085871 phosphatidylethanolamine (dioctadecanoyl, n-C18:0) + 0.0085871 Phosphatidylethanolamine (14-methyl-hexadecanoyl, anteiso-C17) + 0.0085871 Phosphatidylethanolamine (15-methyl-hexadecanoyl, iso-C17) + 0.0085871 Phosphatidylglycerol (dioctadecanoyl, n-C18:0) + 0.0085871 Phosphatidylglycerol (14-methyl-hexadecanoyl, anteiso-C17) + 0.0085871 Phosphatidylglycerol (15-methyl-hexadecanoyl, iso-C17) + 0.17619 L-phenylalanine + 0.0079397 Protoheme + 0.16103 L-proline + Protein biosynthesis + 0.0079397 Putrescine + 0.0079397 Pyridoxal 5-phosphate + 0.0079397 Ubiquinone-8 + 0.0079397 Riboflavin + RNA transcription + 0.21675 L-serine + 0.0079397 Siroheme + 0.0079397 sulfate + 0.0079397 Spermidine + 0.0079397 5,6,7,8-Tetrahydrofolate + 0.0079397 Thiamine diphosphate + 0.18684 L-threonine + 0.054496 L-tryptophan + 0.11104 L-tyrosine + 0.0018061 Undecaprenyl diphosphate + 0.028225 UTP + 0.30772 L-valine + 0.0079397 Zinc → 0.0072242 Peptidoglycan polymer (n-1 subunits) + 41.257 ADP + 0.0079397 apoprotein + Produced biomass + 0.0079397 Cobinamide + 0.0079397 5,6-Dimethylbenzimidazole + 45.354 H2O + 41.2491 phosphate + 0.18489 Diphosphate in the cytosol. bio1, no gene assigned.
- H+ + NADH + Riboflavin → NAD+ + Reduced riboflavin in the cytosol. flavin reductase (NAD) (EC 1.5.1.36, 1.5.1.41), encoded by B573_RS30125.
- Reduced ferredoxin + NADP+ → Oxidized ferredoxin + H+ + NADPH in the cytosol. frdo (EC 1.18.1.2), encoded by B573_RS33490 or WP_000796300.1.
- Hydrogen [cytosol] + 2 H+ [cytosol] + Ubiquinone-8 [cytosol] → 2 H+ [periplasm] + Ubiquinol-8 [cytosol]. hydrogenase (ubiquinone-8: 2 protons), periplasmatic, no gene assigned.
- H+ + NADH + Ubiquinone-8 → NAD+ + Ubiquinol-8 in the cytosol. NADH dehydrogenase (ubiquinone-8 ) (EC 1.6.5.3), encoded by B573_RS43380 or WP_000211053.1.
- 4.5 H+ [cytosol] + NADH [cytosol] + Ubiquinone-8 [cytosol] → 3.5 H+ [periplasm] + NAD+ [cytosol] + Ubiquinol-8 [cytosol]. NADH dehydrogenase (ubiquinone-8 & 3.5 protons), periplasmatic, no gene assigned.
- 2 H+ [cytosol] + Nitrate [cytosol] + Ubiquinol-8 [cytosol] → H2O [cytosol] + 2 H+ [periplasm] + Nitrite [cytosol] + Ubiquinone-8 [cytosol]. Nitrate reductase (Ubiquinol-8), periplasmatic, no gene assigned.
- 5 H+ + 3 NADH + Nitrite → 2 H2O + 3 NAD+ + Ammonium in the cytosol. nitrite Reductase (NADH) (EC 1.7.1.15), encoded by 1218145.3.3436_50.peg.
- 5 H+ + 3 NADPH + Nitrite → 2 H2O + 3 NADP+ + Ammonium in the cytosol. Nitrite reductase (NADP) (EC 1.7.1.4), encoded by 1218145.3.3436_50.peg.
- 6 Ferricytochrome c + 2 H2O + Ammonium ⇌ 6 Ferrocytochrome C + 8 H+ + Nitrite in the cytosol. Cytochrome c nitrite reductase (EC 1.7.2.2), encoded by B573_RS50305.
- Nitrate [periplasm] + Ubiquinol-8 [cytosol] → H2O [periplasm] + Nitrite [periplasm] + Ubiquinone-8 [cytosol]. Respiratory nitrate reductase, periplasmic (Ubiquinol), periplasmatic, no gene assigned.
- 2 H+ [periplasm] + 3 Menaquinol 8 [cytosol] + Nitrite [periplasm] → 2 H2O [periplasm] + 3 Menaquinone 8 [cytosol] + Ammonium [periplasm]. Ammonia-forming cytochrome c nitrite reductase, periplasmic (Menaquinol), periplasmatic, no gene assigned.
- Hydrogen [cytosol] + 2 H+ [cytosol] + Menaquinone 8 [cytosol] → 2 H+ [periplasm] + Menaquinol 8 [cytosol]. Hydrogenase (menaquinone8: 2 protons), periplasmatic, no gene assigned.
- 4 H+ [cytosol] + Menaquinol 8 [cytosol] + 0.5 O2 [cytosol] → H2O [cytosol] + 4 H+ [periplasm] + Menaquinone 8 [cytosol]. Cytochrome oxidase, proton pump (Menaquinol), periplasmatic, no gene assigned.
- H+ + Menaquinone 8 + NADH → Menaquinol 8 + NAD+ in the cytosol. NADH dehydrogenase (menaquinone-8 & 0 protons) (EC 1.6.5.3), encoded by B573_RS43380 or WP_000211053.1.
- 2 H+ [cytosol] + Menaquinol 8 [cytosol] + 0.5 O2 [cytosol] → H2O [cytosol] + 2 H+ [periplasm] + Menaquinone 8 [cytosol]. cytochrome oxidase bd (menaquinol-8: 2 protons), periplasmatic, no gene assigned.
- Dimethyl sulfoxide + Menaquinol 8 → Dimethyl sulfide + H2O + Menaquinone 8 in the cytosol. Dimethyl sulfoxide reductase (Menaquinol 8) (EC 1.8.5.3), encoded by (B573_RS50155 or B573_RS35800 or B573_RS28845) and (B573_RS50165 or B573_RS45550 or B573_RS35790) and (B573_RS50160 or B573_RS35795).
- Dimethyl sulfoxide [periplasm] + Menaquinol 8 [cytosol] → Dimethyl sulfide [periplasm] + H2O [periplasm] + Menaquinone 8 [cytosol]. Dimethyl sulfoxide reductase (Menaquinol), periplasmatic, no gene assigned.
- 2 H+ [cytosol] + Menaquinol 8 [cytosol] + Nitrate [cytosol] → H2O [cytosol] + 2 H+ [periplasm] + Menaquinone 8 [cytosol] + Nitrite [cytosol]. Nitrate reductase (Menaquinol-8), periplasmatic, no gene assigned.
- Menaquinol 8 [cytosol] + Nitrate [periplasm] → H2O [periplasm] + Menaquinone 8 [cytosol] + Nitrite [periplasm]. Respiratory nitrate reductase, periplasmic (Menaquinol), periplasmatic, no gene assigned.
- 2 H+ [periplasm] + Nitrite [periplasm] + 3 Ubiquinol-8 [cytosol] → 2 H2O [periplasm] + Ammonium [periplasm] + 3 Ubiquinone-8 [cytosol]. Ammonia-forming cytochrome c nitrite reductase, periplasmic (Ubiquinol), periplasmatic, no gene assigned.
- H+ + Menaquinol 8 + Trimethylamine N-oxide → H2O + Menaquinone 8 + trimethylamine in the cytosol. Trimethylamine N-oxide reductase (menaquinol 8) (EC 1.6.6.9), encoded by (B573_RS35800 or B573_RS28845 or B573_RS50155) and (B573_RS35790 or B573_RS50165 or B573_RS45550) and (B573_RS50160 or B573_RS35795).
- H+ [periplasm] + Menaquinol 8 [cytosol] + Trimethylamine N-oxide [periplasm] → H2O [periplasm] + Menaquinone 8 [cytosol] + trimethylamine [periplasm]. Trimethylamine N-oxide reductase menaquinol 8 (extracellular) irreversible, periplasmatic, no gene assigned.
- 2-Demethylmenaquinol 8 [cytosol] + H+ [periplasm] + Trimethylamine N-oxide [periplasm] ⇌ 2-Demethylmenaquinone 8 [cytosol] + H2O [periplasm] + trimethylamine [periplasm]. Trimethylamine N-oxide reductase demethylmenaquinol 8 (extracellular), periplasmatic, no gene assigned.
- 2-Demethylmenaquinone 8 + Hydrogen → 2-Demethylmenaquinol 8 in the cytosol. Hydrogenase (Demethylmenaquinone-8: 2 protons) (EC 1.12.99.6), encoded by (B573_RS36220 or B573_RS34450 or B573_RS47600) and (B573_RS34465 or B573_RS36215 or B573_RS47595).
- 2-Demethylmenaquinol 8 + Dimethyl sulfoxide → 2-Demethylmenaquinone 8 + Dimethyl sulfide + H2O in the cytosol. Dimethyl sulfoxide reductase (Demethylmenaquinol 8) (EC 1.8.5.3), encoded by (B573_RS50160 or B573_RS35795) and (B573_RS45550 or B573_RS50165 or B573_RS35790) and (B573_RS50155 or B573_RS28845 or B573_RS35800).
- 2-Demethylmenaquinone 8 + H+ + NADH → 2-Demethylmenaquinol 8 + NAD+ in the cytosol. NADH dehydrogenase (demethylmenaquinone-8 & 0 protons) (EC 1.6.5.3), encoded by B573_RS43380 or WP_000211053.1.
- 2-Demethylmenaquinol 8 [cytosol] + Dimethyl sulfoxide [periplasm] → 2-Demethylmenaquinone 8 [cytosol] + Dimethyl sulfide [periplasm] + H2O [periplasm]. Dimethyl sulfoxide reductase (2-demethylmenaquinone), periplasmatic, no gene assigned.
- 2-Demethylmenaquinol 8 + H+ + Trimethylamine N-oxide → 2-Demethylmenaquinone 8 + H2O + trimethylamine in the cytosol. Trimethylamine N-oxide reductase (demethylmenaquinol 8) (EC 1.6.6.9), encoded by (B573_RS45550 or B573_RS50165 or B573_RS35790) and (B573_RS50160 or B573_RS35795) and (B573_RS28845 or B573_RS35800 or B573_RS50155).
- Glycerol 3-phosphate + Chinone ⇌ Dihydroxyacetone phosphate + Hydroquinone in the cytosol. sn-glycerol 3-phosphate:quinone oxidoreductase, encoded by WP_000448179.1.